Cysteine and methionine metabolism in Taylorella equigenitalis (strain MCE9)
Subsystem of Path2Models BMID000000142020, a genome-scale metabolic model of Taylorella equigenitalis (strain MCE9). It holds 23 reactions and 28 genes.
The model assigns no subsystems; reactions are grouped by the KEGG pathway of their KEGG reaction, so a group may be only a fragment of its pathway. Arrows are two-way because the pipeline did not curate directions.

- ATP + L-aspartate(1-) ⇌ 4-phosphonato-L-aspartic acid(2-) + ADP in the intracellular. ATP:L-aspartate 4-phosphotransferase (EC 2.7.2.4), encoded by TEQUI_1209 or MetaCyc_GHXS_1209_MONOMER. KEGG R00480.
- H(+) + 4-phosphonato-L-aspartic acid(2-) + NADPH ⇌ L-aspartate 4-semialdehyde + NADP(+) + phosphate in the intracellular. L-Aspartate-4-semialdehyde:NADP+ oxidoreductase (phosphorylating) (EC 1.2.1.11), encoded by TEQUI_1481 or MetaCyc_GHXS_1481_MONOMER. KEGG R02291.
- H(+) + NADH(2-) + L-aspartate 4-semialdehyde ⇌ L-homoserine zwitterion + NAD(+) in the intracellular. L-Homoserine:NAD+ oxidoreductase (EC 1.1.1.3), encoded by TEQUI_1322. KEGG R01773.
- H(+) + L-aspartate 4-semialdehyde + NADPH ⇌ L-homoserine zwitterion + NADP(+) in the intracellular. L-homoserine:NADP+ oxidoreductase (EC 1.1.1.3), encoded by TEQUI_1322 or MetaCyc_GHXS_1322_MONOMER. KEGG R01775.
- CoA + O-acetyl-L-homoserine zwitterion ⇌ acetyl-CoA(4-) + L-homoserine zwitterion in the intracellular. Acetyl-CoA:L-homoserine O-acetyltransferase (EC 2.3.1.31), encoded by TEQUI_0452 or MetaCyc_GHXS_452_MONOMER. KEGG R01776.
- CoA + O-acetyl-L-serine zwitterion ⇌ acetyl-CoA(4-) + L-serine in the intracellular. acetyl-CoA:L-serine O-acetyltransferase (EC 2.3.1.30), encoded by TEQUI_0801 or MetaCyc_GHXS_801_MONOMER. KEGG R00586.
- S-adenosyl-L-homocysteine + H2O ⇌ homocysteine zwitterion + adenosine in the intracellular. S-Adenosyl-L-homocysteine hydrolase (EC 3.3.1.1), encoded by TEQUI_0445 or MetaCyc_GHXS_445_MONOMER. KEGG R00192.
- homocysteine zwitterion + 5-methyltetrahydropteroyltri-L-glutamate(4-) ⇌ tetrahydropteroyltri-L-glutamate(4-) + L-methionine zwitterion in the intracellular. 5-Methyltetrahydropteroyltri-L-glutamate:L-homocysteine S-methyltransferase (EC 2.1.1.14), encoded by TEQUI_0936. KEGG R04405.
- 4-methylthio-2-oxobutanoate + L-glutamate ⇌ 2-oxoglutarate + L-methionine zwitterion in the intracellular. R07396 (EC 2.6.1.2, 2.6.1.42, 2.6.1.5, 2.6.1.57, 2.6.1.6, 2.6.1.73), encoded by TEQUI_1463. KEGG R07396.
- H2O + ATP + L-methionine zwitterion ⇌ diphosphate(3-) + S-adenosyl-L-methionine + phosphate in the intracellular. ATP:L-methionine S-adenosyltransferase (EC 2.5.1.6), encoded by TEQUI_0446 or MetaCyc_GHXS_446_MONOMER. KEGG R00177.
- H(+) + a DNA 5-methylcytosine + S-adenosyl-L-homocysteine ⇌ DNA-Cytosines + S-adenosyl-L-methionine in the intracellular. S-Adenosyl-L-methionine:DNA (cytosine-5-)-methyltransferase (EC 2.1.1.37), encoded by TEQUI_0069 or TEQUI_0071 or TEQUI_0223 or TEQUI_1564 or MetaCyc_GHXS_223_MONOMER or MetaCyc_GHXS_1562_MONOMER or MetaCyc_GHXS_1564_MONOMER. KEGG R04858.
- H(+) + S-adenosyl-L-homocysteine + L-methionine zwitterion ⇌ homocysteine zwitterion + S-adenosyl-L-methionine in the intracellular. S-Adenosyl-L-methionine:L-homocysteine S-methyltransferase (EC 2.1.1.-, 2.1.1.10), encoded by TEQUI_0936. KEGG R00650.
- O-acetyl-L-homoserine zwitterion + hydrogen sulfide ⇌ homocysteine zwitterion + acetate in the intracellular. O-acetyl-L-homoserine:hydrogen sulfide S-(3-amino-3-carboxypropyl)transferase (EC 2.5.1.49, 4.2.99.10, 4.2.99.8), encoded by TEQUI_1358 or MetaCyc_GHXS_1358_MONOMER. KEGG R01287.
- acetate + L-cysteine zwitterion ⇌ O-acetyl-L-serine zwitterion + hydrogen sulfide in the intracellular. O3-acetyl-L-serine:hydrogen-sulfide 2-amino-2-carboxyethyltransferase (EC 2.5.1.47, 2.5.1.49, 2.5.1.65, 4.2.99.8), encoded by TEQUI_1270 or MetaCyc_GHXS_1270_MONOMER. KEGG R00897.
- H(+) + S-sulfo-L-cysteine + acetate ⇌ trioxidosulfanidosulfate(1-) + O-acetyl-L-serine zwitterion in the intracellular. O3-Acetyl-L-serine acetate-lyase (adding hydrogen sulfide) (EC 2.5.1.47, 2.5.1.48), encoded by MetaCyc_GHXS_1270_MONOMER. KEGG R03132.
- pyruvate + trioxidosulfanidosulfate(1-) ⇌ 3-mercaptopyruvate + HSO(3)(-) in the intracellular. 3-Mercaptopyruvate:cyanide sulfurtransferase (EC 2.8.1.2), encoded by TEQUI_0092. KEGG R03105.
- H(+) + thioredoxin + trioxidosulfanidosulfate(1-) + O-acetyl-L-homoserine zwitterion ⇌ homocysteine zwitterion + thioredoxin disulfide + acetate + HSO(3)(-) in the intracellular. O-acetyl-L-homoserine acetate-lyase (L-homocysteine forming) (EC 2.5.1.49), encoded by TEQUI_1358. KEGG R02026.
- L-methionine zwitterion + (6S)-5,6,7,8-tetrahydrofolate ⇌ homocysteine zwitterion + 5-methyltetrahydrofolate(2-) in the intracellular. 5-Methyltetrahydrofolate:L-homocysteine S-methyltransferase (EC 2.1.1.13, 2.1.1.14), encoded by TEQUI_0936. KEGG R00946.
- homocysteine zwitterion + betaine ⇌ N,N-dimethylglycine zwitterion + L-methionine zwitterion in the intracellular. Trimethylaminoacetate:L-homosysteine S-methyltransferase (EC 2.1.1.5), encoded by TEQUI_0936. KEGG R02821.
- H2O + dioxygen + L-methionine zwitterion ⇌ NH4(+) + hydrogen peroxide + 4-methylthio-2-oxobutanoate in the intracellular. L-Methionine:oxygen oxidoreductase (deaminating) (EC 1.4.3.2), encoded by TEQUI_1463. KEGG R00648.
- H(+) + H2O + O-succinyl-L-homoserinate(1-) ⇌ 2 H(+) + NH4(+) + 2-oxobutanoate + succinate(2-) in the intracellular. O-Succinyl-L-homoserine succinate-lyase (deaminating; 2-oxobutanoate-forming) (EC 2.5.1.48, 4.2.99.9), encoded by MetaCyc_GHXS_1358_MONOMER. KEGG R00999.
- H2O + L-cystathionine dizwitterion ⇌ homocysteine zwitterion + NH4(+) + pyruvate in the intracellular. L-cystathionine L-homocysteine-lyase (deaminating; pyruvate-forming) (EC 4.4.1.8), encoded by MetaCyc_GHXS_1358_MONOMER. KEGG R01286.
- H(+) + succinate(2-) + L-cystathionine dizwitterion ⇌ L-cysteine zwitterion + O-succinyl-L-homoserinate(1-) in the intracellular. O-Succinyl-L-homoserine succinate-lyase (adding cysteine) (EC 2.5.1.48, 4.2.99.9), encoded by MetaCyc_GHXS_1358_MONOMER. KEGG R03260.

Genes: TEQUI_1209, MetaCyc_GHXS_1209_MONOMER, TEQUI_1481, MetaCyc_GHXS_1481_MONOMER, TEQUI_1322, MetaCyc_GHXS_1322_MONOMER, TEQUI_1463, TEQUI_0936, TEQUI_0446, MetaCyc_GHXS_446_MONOMER, TEQUI_0445, MetaCyc_GHXS_445_MONOMER, TEQUI_0069, TEQUI_0071, TEQUI_0223, TEQUI_1564, MetaCyc_GHXS_223_MONOMER, MetaCyc_GHXS_1562_MONOMER, MetaCyc_GHXS_1564_MONOMER, TEQUI_1270, MetaCyc_GHXS_1270_MONOMER, TEQUI_0801, MetaCyc_GHXS_801_MONOMER, TEQUI_0092, TEQUI_0452, MetaCyc_GHXS_452_MONOMER, TEQUI_1358, MetaCyc_GHXS_1358_MONOMER